One subsystem of 55507.0 (lanl/friendlyNets), a genome-scale metabolic model of Schwartzia succinivorans: 42 reactions and 20 genes.
The model file names no subsystems; reactions are grouped by the subsystem or pathway that their identifiers have in BiGG, VMH, KEGG or MetaCyc, so a group may be only a fragment of its pathway.

reaction | equation | compartment | EC | gene rule | PMID
ATP:CMP phosphotransferase | ATP + CMP + H+ <=> ADP + CDP | cytosol | 2.7.4.14, 2.7.4.25 | MBE6094587.1 | -
ATP:CDP phosphotransferase | ATP + CDP <=> ADP + CTP | cytosol | 2.7.4.6 | MBE6094803.1 | -
2'-Deoxyuridine 5'-triphosphate:oxydized-thioredoxin 2'-oxidoreductase | trdrd + CTP => trdox + H2O + dCTP | cytosol | 1.17.4.2 | MBE6094020.1 or MBE6094021.1 | -
ATP:dCDP phosphotransferase | dCDP + ATP <=> dCTP + ADP | cytosol | 2.7.4.6 | MBE6094803.1 | -
dCTP:cytidine 5'-phosphotransferase | Cytidine + dCTP <=> CMP + H+ + dCDP | cytosol | 2.7.1.48 | MBE6094684.1 | -
ATP:dCMP phosphotransferase | dCMP + ATP + H+ <=> ADP + dCDP | cytosol | 2.7.4.14, 2.7.4.25 | MBE6094587.1 | -
dCTP:uridine 5'-phosphotransferase | Uridine + dCTP <=> H+ + UMP + dCDP | cytosol | 2.7.1.48 | MBE6094684.1 | -
dATP:uridine 5'-phosphotransferase | dATP + Uridine <=> UMP + dADP + H+ | cytosol | 2.7.1.48 | MBE6094684.1 | -
Uridine 5'-monophosphate phosphohydrolase | H2O + UMP => Phosphate + Uridine | cytosol | 3.1.3.5 | MBE6095920.1 or MBE6095421.1 or MBE6095894.1 | -
dTTP:uridine 5'-phosphotransferase | Uridine + TTP => H+ + UMP + dTDP | cytosol | 2.7.1.48 | MBE6094684.1 | -
dGTP:uridine 5'-phosphotransferase | dGTP + Uridine <=> H+ + UMP + dGDP | cytosol | 2.7.1.48 | MBE6094684.1 | -
ATP:UMP phosphotransferase | ATP + H+ + UMP <=> ADP + UDP | cytosol | 2.7.4.14, 2.7.4.22, 2.7.4.4 | MBE6094557.1 | -
dUTP:uridine 5'-phosphotransferase | Uridine + dUTP <=> H+ + UMP + dUDP | cytosol | 2.7.1.48 | MBE6094684.1 | -
dUTP:cytidine 5'-phosphotransferase | dUTP + Cytidine <=> dUDP + CMP + H+ | cytosol | 2.7.1.48 | MBE6094684.1 | -
ATP:dUDP phosphotransferase | ATP + dUDP <=> ADP + dUTP | cytosol | 2.7.4.6 | MBE6094803.1 | -
ATP:dUMP phosphotransferase | ATP + H+ + dUMP <=> ADP + dUDP | cytosol | 2.7.4.4, 2.7.4.9 | MBE6095354.1 | -
dGTP:cytidine 5'-phosphotransferase | dGTP + Cytidine <=> CMP + H+ + dGDP | cytosol | 2.7.1.48 | MBE6094684.1 | -
ATP:dTDP phosphotransferase | ATP + dTDP <=> ADP + TTP | cytosol | 2.7.4.6 | MBE6094803.1 | -
dTTP:cytidine 5'-phosphotransferase | TTP + Cytidine => CMP + H+ + dTDP | cytosol | 2.7.1.48 | MBE6094684.1 | -
ATP:dTMP phosphotransferase | ATP + H+ + dTMP <=> ADP + dTDP | cytosol | 2.7.4.12, 2.7.4.13, 2.7.4.9 | MBE6095354.1 | -
UTP:uridine 5'-phosphotransferase | UTP + Uridine => UDP + H+ + UMP | cytosol | 2.7.1.48 | MBE6094684.1 | -
Uridine:phosphate alpha-D-ribosyltransferase | Phosphate + Uridine <=> Uracil + Ribose 1-phosphate | cytosol | 2.4.2.2, 2.4.2.3 | MBE6095899.1 | -
5,6-Dihydrouracil:NAD+ oxidoreductase | Hydrouracil + NAD <=> Uracil + NADH + H+ | cytosol | 1.3.1.1 | MBE6094709.1 | -
UMP:diphosphate phospho-alpha-D-ribosyltransferase | Uracil + PRPP => PPi + H+ + UMP | cytosol | 2.4.2.9 | MBE6094023.1 | -
deoxyuridine:orthophosphate 2-deoxy-D-ribosyltransferase | Phosphate + Deoxyuridine <=> Uracil + deoxyribose-1-phosphate | cytosol | 2.4.2.1, 2.4.2.23, 2.4.2.3 | MBE6095899.1 or MBE6094717.1 | -
thymidine:phosphate deoxy-alpha-D-ribosyltransferase | Thymidine + Phosphate <=> Thymine + deoxyribose-1-phosphate | cytosol | 2.4.2.2, 2.4.2.4 | MBE6095899.1 | -
Cytidine:orthophosphate alpha-D-ribosyltransferase | Phosphate + Cytidine <=> Cytosine + Ribose 1-phosphate | cytosol | 2.4.2.2 | MBE6095899.1 | -
dATP:cytidine 5'-phosphotransferase | dATP + Cytidine <=> CMP + H+ + dADP | cytosol | 2.7.1.48 | MBE6094684.1 | -
NADPH:oxidized-thioredoxin oxidoreductase | NADPH + H+ + trdox <=> NADP + trdrd | cytosol | 1.6.4.5, 1.8.1.9 | MBE6094603.1 | -
2'-Deoxyuridine 5'-triphosphate:oxydized-thioredoxin 2'-oxidoreductase | UTP + trdrd => H2O + dUTP + trdox | cytosol | 1.17.4.2 | MBE6094020.1 or MBE6094021.1 | -
ATP:2'-deoxy-5-hydroxymethylcytidine-5'-diphosphate phosphotransferase | 2'-Deoxy-5-hydroxymethylcytidine-5'-diphosphate + ATP => 2'-Deoxy-5-hydroxymethylcytidine-5'-triphosphate + ADP | cytosol | 2.7.4.6 | MBE6094803.1 | -
2'-Deoxycytidine 5'-monophosphate phosphohydrolase | H2O + dCMP => Deoxycytidine + Phosphate | cytosol | 3.1.3.-, 3.1.3.5 | MBE6095920.1 or MBE6095894.1 or MBE6095421.1 | -
Deoxycytidine aminohydrolase | H2O + H+ + Deoxycytidine => Deoxyuridine + NH3 | cytosol | 3.5.4.14, 3.5.4.5 | MBE6095898.1 or MBE6095200.1 | -
dCMP aminohydrolase | H2O + H+ + dCMP => dUMP + NH3 | cytosol | 3.5.4.12 | MBE6095701.1 | -
2'-Deoxyuridine 5'-monophosphate phosphohydrolase | H2O + dUMP => Phosphate + Deoxyuridine | cytosol | 3.1.3.5 | MBE6095920.1 or MBE6095421.1 or MBE6095920.1 or MBE6095894.1 | -
Cytidine-5'-monophosphate phosphohydrolase | H2O + CMP => Phosphate + Cytidine | cytosol | 3.1.3.5, 3.1.3.91 | MBE6095421.1 or MBE6095920.1 or MBE6095894.1 | -
Cytidine aminohydrolase | H2O + H+ + Cytidine => NH3 + Uridine | cytosol | 3.5.4.5 | MBE6095898.1 or MBE6095200.1 | -
ATP:UDP phosphotransferase | ATP + UDP <=> ADP + UTP | cytosol | 2.7.4.6 | MBE6094803.1 | -
UTP:L-glutamine amido-ligase (ADP-forming) | H2O + ATP + L-Glutamine + UTP => ADP + Phosphate + L-Glutamate + CTP + 2 H+ | cytosol | 6.3.4.2 | MBE6095545.1 or MBE6095753.1 | -
UTP:ammonia ligase(ADP-forming) | ATP + NH3 + UTP => ADP + Phosphate + CTP + 2 H+ | cytosol | 6.3.4.2 | MBE6095545.1 or MBE6095753.1 | -
Thymidylate 5'-phosphohydrolase | dTMP + H2O => Phosphate + Thymidine | cytosol | 3.1.3.35, 3.1.3.5 | MBE6095920.1 or MBE6095421.1 or MBE6095894.1 | -
ATP:thymidine 5'-phosphotransferase | ATP + Thymidine => ADP + H+ + dTMP | cytosol | 2.7.1.21 | - | -

Genes: MBE6094587.1, MBE6094803.1, MBE6094684.1, MBE6095920.1, MBE6095894.1, MBE6095421.1, MBE6094020.1, MBE6094021.1, MBE6095701.1, MBE6095899.1, MBE6094709.1, MBE6094023.1, MBE6095545.1, MBE6095753.1, MBE6095354.1, MBE6095898.1, MBE6095200.1, MBE6094557.1, MBE6094717.1, MBE6094603.1

Subsystem: Pyrimidine metabolism